A KEGG organism pathway
Organism: Leptonychotes weddellii (Weddell seal) (Eukaryotes > Animals > Mammals > Carnivora) (part 10 of 13)
The steps and any description are KEGG's general ones. This genome's genes are matched to them by orthology.

Further reactions
* Sphinganine <=> Sphinganine 1-phosphate. ATP + Sphinganine <=> ADP + Sphinganine 1-phosphate (R02976, EC 2.7.1.91). Catalysed by sphingosine kinase: SPHK2, SPHK1.
* Sphinganine 1-phosphate <=> Ethanolamine phosphate. Sphinganine 1-phosphate <=> Ethanolamine phosphate + Hexadecanal (R02464, EC 4.1.2.27). Catalysed by sphinganine-1-phosphate aldolase: SGPL1.
* Ethanolamine phosphate <=> Acetaldehyde. Ethanolamine phosphate + H2O <=> Acetaldehyde + Ammonia + Orthophosphate (R00748, EC 4.2.3.2). Catalysed by ethanolamine-phosphate phospho-lyase: ETNPPL (102739736).
* Sphinganine <=> Dihydroceramide. Dihydroceramide + H2O <=> Fatty acid + Sphinganine (R06518, EC 3.5.1.23). Catalysed by dihydroceramidase: ACER3 (102727068); acid ceramidase: ASAH1; neutral ceramidase: ASAH2, 102739616.
* Sphinganine <=> Sphinganine 1-phosphate. Sphinganine 1-phosphate + H2O <=> Sphinganine + Orthophosphate (R06520, EC 3.1.3.4). Catalysed by phospholipid phosphatase: PLPP3, PLPP2, PLPP1; sphingosine-1-phosphate phosphatase 1: SGPP1 (102745068); sphingosine-1-phosphate phosphotase 2: SGPP2 (102743524).
* Phytosphingosine <=> Phytoceramide. Phytoceramide + H2O <=> Fatty acid + Phytosphingosine (R06528, EC 3.5.1.23). Catalysed by acid ceramidase: ASAH1; neutral ceramidase: ASAH2, 102739616.
* N-Acylsphingosine <=> Ceramide 1-phosphate. ATP + N-Acylsphingosine <=> ADP + Ceramide 1-phosphate (R01495, EC 2.7.1.138). Catalysed by ceramide kinase: CERK (102747560).
* N-Acylsphingosine <=> Sphingosine. Acyl-CoA + Sphingosine <=> CoA + N-Acylsphingosine (R01496, EC 2.3.1.291, 2.3.1.297, 2.3.1.298, 2.3.1.299). Catalysed by sphingoid base N-stearoyltransferase: CERS1; sphingoid base N-palmitoyltransferase: CERS6, CERS5; very-long-chain ceramide synthase: CERS2, CERS4; very-long-chain ceramide synthase / ultra-long-chain ceramide synthase: CERS3.
* Sphingosine <=> Psychosine. UDP-alpha-D-galactose + Sphingosine <=> UDP + Psychosine (R01928, EC 2.4.1.47). Catalysed by ceramide galactosyltransferase: UGT8.
* Sphingosine <=> Sphingosine 1-phosphate. Sphingosine 1-phosphate + H2O <=> Sphingosine + Orthophosphate (R06521, EC 3.1.3.4). Catalysed by phospholipid phosphatase: PLPP3, PLPP2, PLPP1; sphingosine-1-phosphate phosphatase 1: SGPP1; sphingosine-1-phosphate phosphotase 2: SGPP2.
* Sphingosine <=> Psychosine. Psychosine + H2O <=> D-Galactose + Sphingosine (R13179, EC 3.2.1.46). Catalysed by galactosylceramidase: GALC (102738990).
* N-Acylsphingosine <=> Glucosylceramide. Glucosylceramide + H2O <=> D-Glucose + N-Acylsphingosine (R01498, EC 3.2.1.45). Catalysed by glucosylceramidase: GBA1 (102731666); non-lysosomal glucosylceramidase: GBA2 (102742818).
* N-Acylsphingosine <=> Sphingomyelin. Sphingomyelin + H2O <=> N-Acylsphingosine + Choline phosphate (R02541, EC 3.1.4.12). Catalysed by sphingomyelin phosphodiesterase: SMPD1 (102744172); sphingomyelin phosphodiesterase 2: SMPD2 (102733726); sphingomyelin phosphodiesterase 3: SMPD3 (102729705); sphingomyelin phosphodiesterase 4: SMPD4 (102738219); ectonucleotide pyrophosphatase/phosphodiesterase family member 7: 102742034, ENPP7 (102745139).
* N-Acylsphingosine <=> Galactosylceramide. Galactosylceramide + H2O <=> D-Galactose + N-Acylsphingosine (R03617, EC 3.2.1.46). Catalysed by galactosylceramidase: GALC.
* Galactosylceramide <=> GM4. Galactosylceramide + N-Acetylneuraminate <=> GM4 + H2O (R04018, EC 3.2.1.18). Catalysed by sialidase-1: NEU1 (102733582); sialidase-2/3/4: NEU4 (102735148), NEU3 (102746307), NEU2 (102751203), NEU3 (115938966).
* Galactosylceramide <=> Sulfatide. Sulfatide + H2O <=> Galactosylceramide + Sulfate (R04856, EC 3.1.6.8). Catalysed by arylsulfatase A: ARSA (102747669).
* N-Acylsphingosine <=> Ceramide 1-phosphate. Ceramide 1-phosphate + H2O <=> N-Acylsphingosine + Orthophosphate (R06522, EC 3.1.3.4). Catalysed by phospholipid phosphatase: PLPP3, PLPP2, PLPP1; sphingosine-1-phosphate phosphatase 1: SGPP1; sphingosine-1-phosphate phosphotase 2: SGPP2.
* N-Acylsphingosine <=> Sphingomyelin. N-Acylsphingosine + Phosphatidylcholine <=> Sphingomyelin + 1,2-Diacyl-sn-glycerol (R08969, EC 2.7.8.27). Catalysed by sphingomyelin synthase / ceramide phosphoethanolamine synthase / phosphatidylethanolamine phospholipase C: SGMS1 (102736183), SGMS2 (102736720).
* S-(Hydroxymethyl)glutathione <=> S-Formylglutathione. S-(Hydroxymethyl)glutathione + NAD+ <=> S-Formylglutathione + NADH + H+ (R06983, EC 1.1.1.284). Catalysed by S-(hydroxymethyl)glutathione dehydrogenase / alcohol dehydrogenase: ADH5.
* S-Formylglutathione <=> Formate. S-Formylglutathione + H2O <=> Formate + Glutathione (R00527, EC 3.1.2.12). Catalysed by S-formylglutathione hydrolase: ESD (102743113).
* (GlcNAc)2 (Man)5 (Asn)1 <=> (GlcNAc)3 (Man)5 (Asn)1. UDP-N-acetyl-D-glucosamine + G00012 <=> UDP + G00013 (R05983, EC 2.4.1.101). Catalysed by alpha-1,3-mannosyl-glycoprotein beta-1,2-N-acetylglucosaminyltransferase: MGAT1 (102726863).
* (GalNAc)2 (GlcA)1 (S)2 <=> DWA-2. G12336 + H2O <=> DWA-2 + N-Acetylgalactosamine 4-sulfate (R07825, EC 3.2.1.35). Catalysed by hyaluronoglucosaminidase: HYAL4, SPAM1, 102737835, HYAL1, HYAL3, HYAL2.
* Molybdoenzyme molybdenum cofactor <=> Thio-molybdenum cofactor. Molybdoenzyme molybdenum cofactor + L-Cysteine + Reduced acceptor + H+ <=> Thio-molybdenum cofactor + L-Alanine + H2O + Acceptor (R11583, EC 2.8.1.9). Catalysed by molybdenum cofactor sulfurtransferase: MOCOS (102726311).
* Dopamine <=> 3,4-Dihydroxyphenylacetaldehyde. Dopamine + H2O + Oxygen <=> 3,4-Dihydroxyphenylacetaldehyde + Ammonia + Hydrogen peroxide (R04300, EC 1.4.3.21, 1.4.3.4). Catalysed by monoamine oxidase: MAOB, 102745568; primary-amine oxidase: 102726001, AOC3, AOC2.
* Dopamine <=> 3-Methoxytyramine. S-Adenosyl-L-methionine + Dopamine <=> S-Adenosyl-L-homocysteine + 3-Methoxytyramine (R04301, EC 2.1.1.6). Catalysed by catechol O-methyltransferase: COMT (102729904), 102731602.
* 3-Methoxytyramine <=> 3-Methoxy-4-hydroxyphenylacetaldehyde. 3-Methoxytyramine + H2O + Oxygen <=> 3-Methoxy-4-hydroxyphenylacetaldehyde + Hydrogen peroxide + Ammonia (R04890, EC 1.4.3.4). Catalysed by monoamine oxidase: MAOB, 102745568.
* 3-Methoxy-4-hydroxyphenylacetaldehyde <=> Homovanillate. 3-Methoxy-4-hydroxyphenylacetaldehyde + NAD+ + H2O <=> Homovanillate + NADH + H+ (R04888, EC 1.2.1.5). Catalysed by aldehyde dehydrogenase (NAD(P)+): ALDH3B1, ALDH3A1.
* Homovanillate <=> 3,4-Dihydroxyphenylacetate. S-Adenosyl-L-methionine + 3,4-Dihydroxyphenylacetate <=> S-Adenosyl-L-homocysteine + Homovanillate (R03304, EC 2.1.1.6). Catalysed by catechol O-methyltransferase: COMT, 102731602.
* 3-Methoxy-4-hydroxyphenylacetaldehyde <=> Homovanillate. 3-Methoxy-4-hydroxyphenylacetaldehyde + NADP+ + H2O <=> Homovanillate + NADPH + H+ (R04889, EC 1.2.1.5). Catalysed by aldehyde dehydrogenase (NAD(P)+): ALDH3B1, ALDH3A1.
* gamma-L-Glutamyl-L-cysteine <=> 5-Oxoproline + L-Cysteine (R02743, EC 4.3.2.9). Catalysed by gamma-glutamylcyclotransferase: GGCT (102745356).
* 5-Oxoproline <=> L-Glutamate. ATP + 5-Oxoproline + 2 H2O <=> ADP + Orthophosphate + L-Glutamate (R00251, EC 3.5.2.9). Catalysed by 5-oxoprolinase (ATP-hydrolysing): OPLAH (102731713).
* Propanoate <=> Propanoyl-CoA. ATP + Propanoate + CoA <=> AMP + Diphosphate + Propanoyl-CoA (R00925, EC 6.2.1.1, 6.2.1.17). Catalysed by acetyl-CoA synthetase: ACSS2, ACSS1; propionyl-CoA synthetase: ACSS3 (102735312).
* D-Tagatose 6-phosphate <=> D-Tagatose 1,6-bisphosphate. D-Tagatose 6-phosphate + ATP <=> D-Tagatose 1,6-bisphosphate + ADP (R03236, EC 2.7.1.11). Catalysed by 6-phosphofructokinase 1: PFKM, PFKP, PFKL.
* D-Tagatose 6-phosphate <=> D-Tagatose 1,6-bisphosphate. CTP + D-Tagatose 6-phosphate <=> CDP + D-Tagatose 1,6-bisphosphate (R03237, EC 2.7.1.11). Catalysed by 6-phosphofructokinase 1: PFKM, PFKP, PFKL.
* D-Tagatose 6-phosphate <=> D-Tagatose 1,6-bisphosphate. UTP + D-Tagatose 6-phosphate <=> UDP + D-Tagatose 1,6-bisphosphate (R03238, EC 2.7.1.11). Catalysed by 6-phosphofructokinase 1: PFKM, PFKP, PFKL.
* D-Tagatose 6-phosphate <=> D-Tagatose 1,6-bisphosphate. ITP + D-Tagatose 6-phosphate <=> IDP + D-Tagatose 1,6-bisphosphate (R03239, EC 2.7.1.11). Catalysed by 6-phosphofructokinase 1: PFKM, PFKP, PFKL.
* D-myo-Inositol 1,4,5-trisphosphate <=> 1D-myo-Inositol 1,4-bisphosphate. D-myo-Inositol 1,4,5-trisphosphate + H2O <=> 1D-myo-Inositol 1,4-bisphosphate + Orthophosphate (R03394, EC 3.1.3.56). Catalysed by inositol polyphosphate 5-phosphatase INPP5A: INPP5A; inositol polyphosphate 5-phosphatase INPP5J/K: INPP5K, INPP5J.
* 1D-myo-Inositol 1,4-bisphosphate <=> myo-Inositol 4-phosphate. 1D-myo-Inositol 1,4-bisphosphate + H2O <=> myo-Inositol 4-phosphate + Orthophosphate (R03393, EC 3.1.3.57). Catalysed by inositol polyphosphate 1-phosphatase: INPP1.
* myo-Inositol 4-phosphate <=> myo-Inositol. myo-Inositol 4-phosphate + H2O <=> myo-Inositol + Orthophosphate (R01186, EC 3.1.3.25). Catalysed by myo-inositol-1(or 4)-monophosphatase: IMPA2, IMPA1.
* D-myo-Inositol 1,4,5-trisphosphate <=> 1D-myo-Inositol 1,3,4,5-tetrakisphosphate. 1D-myo-Inositol 1,3,4,5-tetrakisphosphate + H2O <=> D-myo-Inositol 1,4,5-trisphosphate + Orthophosphate (R03434, EC 3.1.3.62). Catalysed by multiple inositol-polyphosphate phosphatase / 2,3-bisphosphoglycerate 3-phosphatase: MINPP1.
* D-myo-Inositol 1,4,5-trisphosphate <=> 1D-myo-Inositol 1,4,5,6-tetrakisphosphate. ATP + D-myo-Inositol 1,4,5-trisphosphate <=> ADP + 1D-myo-Inositol 1,4,5,6-tetrakisphosphate (R05800, EC 2.7.1.151). Catalysed by inositol-polyphosphate multikinase: IPMK.
* 1D-myo-Inositol 1,4,5,6-tetrakisphosphate <=> 1D-myo-Inositol 1,3,4,5,6-pentakisphosphate. ATP + 1D-myo-Inositol 1,4,5,6-tetrakisphosphate <=> ADP + 1D-myo-Inositol 1,3,4,5,6-pentakisphosphate (R05801, EC 2.7.1.151). Catalysed by inositol-polyphosphate multikinase: IPMK.
* Putrescine <=> 4-Aminobutyraldehyde. Putrescine + Oxygen + H2O <=> 4-Aminobutyraldehyde + Ammonia + Hydrogen peroxide (R01151, EC 1.4.3.22). Catalysed by diamine oxidase: AOC1.
* 4-Aminobutyraldehyde <=> 4-Aminobutanoate. 4-Aminobutyraldehyde + NADP+ + H2O <=> 4-Aminobutanoate + NADPH + H+ (R01986, EC 1.2.1.3). Catalysed by aldehyde dehydrogenase (NAD+): ALDH1B1, ALDH16A1, 102740079, ALDH2, ALDH3A2; aldehyde dehydrogenase family 9 member A1: ALDH9A1; aldehyde dehydrogenase family 7 member A1: ALDH7A1.
* 4-Aminobutyraldehyde <=> 4-Aminobutanoate. 4-Aminobutyraldehyde + NAD+ + H2O <=> 4-Aminobutanoate + NADH + H+ (R02549, EC 1.2.1.3). Catalysed by aldehyde dehydrogenase (NAD+): ALDH1B1, ALDH16A1, 102740079, ALDH2, ALDH3A2; aldehyde dehydrogenase family 9 member A1: ALDH9A1; aldehyde dehydrogenase family 7 member A1: ALDH7A1.
* N-Methylputrescine <=> 1-Methylpyrrolinium. N-Methylputrescine + Oxygen + H+ <=> 1-Methylpyrrolinium + Hydrogen peroxide + Ammonia (R04027, EC 1.4.3.21). Catalysed by primary-amine oxidase: 102726001, AOC3, AOC2.
* Putrescine <=> N-Acetylputrescine. Acetyl-CoA + Putrescine <=> CoA + N-Acetylputrescine (R01154, EC 2.3.1.57). Catalysed by diamine N-acetyltransferase: SAT2 (102727526), SAT1 (102738209).
* Spermidine <=> Spermine. S-Adenosylmethioninamine + Spermidine <=> 5'-Methylthioadenosine + Spermine (R02869, EC 2.5.1.22). Catalysed by spermine synthase: SMS (102749321).
* 5-Hydroxy-L-tryptophan <=> 5-Hydroxy-N-formylkynurenine. 5-Hydroxy-L-tryptophan + Oxygen <=> 5-Hydroxy-N-formylkynurenine (R02702, EC 1.13.11.52). Catalysed by indoleamine 2,3-dioxygenase: IDO2, IDO1.
* 5-Hydroxy-N-formylkynurenine <=> 5-Hydroxykynurenine. 5-Hydroxy-N-formylkynurenine + H2O <=> 5-Hydroxykynurenine + Formate (R04911, EC 3.5.1.9). Catalysed by arylformamidase: AFMID.
* L-Noradrenaline <=> 3,4-Dihydroxymandelaldehyde. L-Noradrenaline + H2O + Oxygen <=> 3,4-Dihydroxymandelaldehyde + Ammonia + Hydrogen peroxide (R02532, EC 1.4.3.4). Catalysed by monoamine oxidase: MAOB, 102745568.
* 3,4-Dihydroxymandelaldehyde <=> L-Adrenaline. L-Adrenaline + H2O + Oxygen <=> 3,4-Dihydroxymandelaldehyde + Methylamine + Hydrogen peroxide (R02919, EC 1.4.3.4). Catalysed by monoamine oxidase: MAOB, 102745568.
* L-Adrenaline <=> L-Metanephrine. S-Adenosyl-L-methionine + L-Adrenaline <=> S-Adenosyl-L-homocysteine + L-Metanephrine (R02920, EC 2.1.1.6). Catalysed by catechol O-methyltransferase: COMT, 102731602.
* L-Metanephrine <=> 3-Methoxy-4-hydroxyphenylglycolaldehyde. L-Metanephrine + H2O + Oxygen <=> 3-Methoxy-4-hydroxyphenylglycolaldehyde + Hydrogen peroxide + Methylamine (R04894, EC 1.4.3.4). Catalysed by monoamine oxidase: MAOB, 102745568.
* 3-Methoxy-4-hydroxyphenylglycolaldehyde <=> 3-Methoxy-4-hydroxymandelate. 3-Methoxy-4-hydroxyphenylglycolaldehyde + NAD+ + H2O <=> 3-Methoxy-4-hydroxymandelate + NADH + H+ (R04891, EC 1.2.1.5). Catalysed by aldehyde dehydrogenase (NAD(P)+): ALDH3B1, ALDH3A1.
* 3-Methoxy-4-hydroxyphenylglycolaldehyde <=> 3-Methoxy-4-hydroxymandelate. 3-Methoxy-4-hydroxyphenylglycolaldehyde + NADP+ + H2O <=> 3-Methoxy-4-hydroxymandelate + NADPH + H+ (R04892, EC 1.2.1.5). Catalysed by aldehyde dehydrogenase (NAD(P)+): ALDH3B1, ALDH3A1.
* 3,4-Dihydroxymandelaldehyde <=> 3,4-Dihydroxyphenylethyleneglycol. 3,4-Dihydroxyphenylethyleneglycol + NAD+ <=> 3,4-Dihydroxymandelaldehyde + NADH + H+ (R04880, EC 1.1.1.1). Catalysed by S-(hydroxymethyl)glutathione dehydrogenase / alcohol dehydrogenase: ADH5; alcohol dehydrogenase 1/7: 102729066; alcohol dehydrogenase 6: 102729666; alcohol dehydrogenase 4: ADH4.
* 3,4-Dihydroxyphenylethyleneglycol <=> 3-Methoxy-4-hydroxyphenylethyleneglycol. S-Adenosyl-L-methionine + 3,4-Dihydroxyphenylethyleneglycol <=> S-Adenosyl-L-homocysteine + 3-Methoxy-4-hydroxyphenylethyleneglycol (R04881, EC 2.1.1.6). Catalysed by catechol O-methyltransferase: COMT, 102731602.
* 3,4-Dihydroxymandelaldehyde <=> 3,4-Dihydroxymandelate. 3,4-Dihydroxymandelaldehyde + NAD+ + H2O <=> 3,4-Dihydroxymandelate + NADH + H+ (R04882, EC 1.2.1.5). Catalysed by aldehyde dehydrogenase (NAD(P)+): ALDH3B1, ALDH3A1.
* 3,4-Dihydroxymandelate <=> 3-Methoxy-4-hydroxymandelate. S-Adenosyl-L-methionine + 3,4-Dihydroxymandelate <=> S-Adenosyl-L-homocysteine + 3-Methoxy-4-hydroxymandelate (R04887, EC 2.1.1.6). Catalysed by catechol O-methyltransferase: COMT, 102731602.
* 3,4-Dihydroxymandelaldehyde <=> 3,4-Dihydroxymandelate. 3,4-Dihydroxymandelaldehyde + NADP+ + H2O <=> 3,4-Dihydroxymandelate + NADPH + H+ (R04883, EC 1.2.1.5). Catalysed by aldehyde dehydrogenase (NAD(P)+): ALDH3B1, ALDH3A1.
* L-Noradrenaline <=> L-Normetanephrine. S-Adenosyl-L-methionine + L-Noradrenaline <=> S-Adenosyl-L-homocysteine + L-Normetanephrine (R02534, EC 2.1.1.6). Catalysed by catechol O-methyltransferase: COMT, 102731602.
* L-Normetanephrine <=> 3-Methoxy-4-hydroxyphenylglycolaldehyde. L-Normetanephrine + H2O + Oxygen <=> 3-Methoxy-4-hydroxyphenylglycolaldehyde + Ammonia + Hydrogen peroxide (R04893, EC 1.4.3.4). Catalysed by monoamine oxidase: MAOB, 102745568.
* L-Glutamate 5-semialdehyde <=> L-Glutamate. L-Glutamate 5-semialdehyde + NAD+ + H2O <=> L-Glutamate + NADH + H+ (R00245, EC 1.2.1.88). Catalysed by 1-pyrroline-5-carboxylate dehydrogenase: ALDH4A1.
* 3'-Phosphoadenylyl sulfate <=> Adenylyl sulfate. 3'-Phosphoadenylyl sulfate + H2O <=> Adenylyl sulfate + Orthophosphate (R00508, EC 3.1.3.7). Catalysed by 3'(2'), 5'-bisphosphate nucleotidase: BPNT1 (102747315); Golgi-resident PAP phosphatase: BPNT2 (102731802).
* D-Galactose <=> Galactitol. D-Galactose + NADH + H+ <=> Galactitol + NAD+ (R01093, EC 1.1.1.21). Catalysed by aldehyde reductase: AKR1B1.
* D-Galactose <=> Galactitol. D-Galactose + NADPH + H+ <=> Galactitol + NADP+ (R01095, EC 1.1.1.21). Catalysed by aldehyde reductase: AKR1B1.
* UDP-alpha-D-galactose <=> Lactose. UDP-alpha-D-galactose + D-Glucose <=> UDP + Lactose (R00503, EC 2.4.1.22). Catalysed by alpha-lactalbumin: LALBA (102735532); beta-1,4-galactosyltransferase 1: B4GALT1, 102727946; beta-1,4-galactosyltransferase 2: B4GALT2.
* Lactose <=> alpha-D-Glucose + D-Galactose. Lactose + H2O <=> alpha-D-Glucose + D-Galactose (R01678, EC 3.2.1.108, 3.2.1.23). Catalysed by lactase-phlorizin hydrolase: LCT (102749114); beta-galactosidase: GLB1.
* Raffinose <=> Sucrose. Raffinose + H2O <=> D-Galactose + Sucrose (R01103, EC 3.2.1.22). Catalysed by alpha-galactosidase: GLA (102732589).
* Melibiose <=> D-Glucose. Melibiose + H2O <=> D-Galactose + D-Glucose (R01101, EC 3.2.1.22). Catalysed by alpha-galactosidase: GLA.
* D-Gal alpha 1->6D-Gal alpha 1->6D-Glucose <=> D-Galactose. D-Gal alpha 1->6D-Gal alpha 1->6D-Glucose + H2O <=> D-Galactose + Melibiose (R05549, EC 3.2.1.22). Catalysed by alpha-galactosidase: GLA.
* Raffinose <=> Stachyose. Stachyose + H2O <=> Raffinose + D-Galactose (R03634, EC 3.2.1.22). Catalysed by alpha-galactosidase: GLA.
* 1-Alkyl-2-acylglycerol <=> 1-Alkyl-2-acylglycerophosphoethanolamine. CDP-ethanolamine + 1-Alkyl-2-acylglycerol <=> CMP + 1-Alkyl-2-acylglycerophosphoethanolamine (R06364, EC 2.7.8.1). Catalysed by ethanolaminephosphotransferase: SELENOI; choline/ethanolamine phosphotransferase: CEPT1.
* sn-Glycerol 3-phosphate <=> Glycerone phosphate. sn-Glycerol 3-phosphate + NAD+ <=> Glycerone phosphate + NADH + H+ (R00842, EC 1.1.1.8). Catalysed by glycerol-3-phosphate dehydrogenase (NAD+): GPD1L (102727097), GPD1 (102730427).
* sn-Glycerol 3-phosphate <=> Glycerol. ATP + Glycerol <=> ADP + sn-Glycerol 3-phosphate (R00847, EC 2.7.1.30). Catalysed by glycerol kinase: GK2 (102734902), GK (102749857).
* sn-Glycerol 3-phosphate <=> Glycerone phosphate. sn-Glycerol 3-phosphate + FAD <=> Glycerone phosphate + FADH2 (R00848, EC 1.1.5.3). Catalysed by glycerol-3-phosphate dehydrogenase: GPD2 (102739068).
* Acylglycerone phosphate <=> O-Alkylglycerone phosphate. Acylglycerone phosphate + Long-chain alcohol <=> O-Alkylglycerone phosphate + Long-chain acid anion (R04311, EC 2.5.1.26). Catalysed by alkyldihydroxyacetonephosphate synthase: AGPS (102738437).
* 1-Alkyl-2-acetyl-sn-glycerol <=> 2-Acetyl-1-alkyl-sn-glycero-3-phosphocholine. CDP-choline + 1-Alkyl-2-acetyl-sn-glycerol <=> CMP + 2-Acetyl-1-alkyl-sn-glycero-3-phosphocholine (R04321, EC 2.7.8.2). Catalysed by diacylglycerol cholinephosphotransferase: CHPT1; choline/ethanolamine phosphotransferase: CEPT1.
* 2-Acetyl-1-alkyl-sn-glycero-3-phosphocholine <=> 1-Organyl-2-lyso-sn-glycero-3-phosphocholine. Acetyl-CoA + 1-Organyl-2-lyso-sn-glycero-3-phosphocholine <=> CoA + 2-Acetyl-1-alkyl-sn-glycero-3-phosphocholine (R03437, EC 2.3.1.67). Catalysed by lysophosphatidylcholine acyltransferase / lyso-PAF acetyltransferase: LPCAT2 (102726306), LPCAT1 (102748909); lysophospholipid acyltransferase: LPCAT4 (102744393).
* 1-Organyl-2-lyso-sn-glycero-3-phosphocholine <=> 1-Radyl-2-acyl-sn-glycero-3-phosphocholine. Acyl-CoA + 1-Organyl-2-lyso-sn-glycero-3-phosphocholine <=> CoA + 1-Radyl-2-acyl-sn-glycero-3-phosphocholine (R03438, EC 2.3.1.23). Catalysed by lysophosphatidylcholine acyltransferase / lyso-PAF acetyltransferase: LPCAT2, LPCAT1.
* 1-Organyl-2-lyso-sn-glycero-3-phosphocholine <=> 1-Radyl-2-acyl-sn-glycero-3-phosphocholine. 1-Radyl-2-acyl-sn-glycero-3-phosphocholine + H2O <=> 1-Organyl-2-lyso-sn-glycero-3-phosphocholine + Carboxylate (R07387, EC 3.1.1.4). Catalysed by secretory phospholipase A2: PLA2G1B, PLA2G12B, PLA2G2D, PLA2G2E, PLA2G3, PLA2G12A, PLA2G5, PLA2G2F, PLA2G2C, 102748012; phospholipase B1, membrane-associated: PLB1; cytosolic phospholipase A2: PLA2G4A, PLA2G4F, PLA2G4D, PLA2G4E; HRAS-like suppressor 3: PLAAT3.
* 2-Acetyl-1-alkyl-sn-glycero-3-phosphocholine <=> 1-Organyl-2-lyso-sn-glycero-3-phosphocholine. 2-Acetyl-1-alkyl-sn-glycero-3-phosphocholine + H2O <=> 1-Organyl-2-lyso-sn-glycero-3-phosphocholine + Acetate (R04452, EC 3.1.1.47). Catalysed by platelet-activating factor acetylhydrolase: PAFAH2 (102735236), PLA2G7 (102748601); platelet-activating factor acetylhydrolase IB subunit alpha: PAFAH1B1 (102746856); platelet-activating factor acetylhydrolase IB subunit beta/gamma: PAFAH1B3 (102732234), PAFAH1B2 (102742839).
* 1,2-Diacyl-sn-glycerol <=> Phosphatidate. ATP + 1,2-Diacyl-sn-glycerol <=> ADP + Phosphatidate (R02240, EC 2.7.1.107). Catalysed by diacylglycerol kinase (ATP): DGKQ (102726344), DGKG (102730011), DGKA (102731218), DGKI (102735297), DGKE (102737145), DGKD (102739550), DGKB (102741157), DGKH (102748121), DGKZ (102750876).
* N-Acetyl-D-glucosamine 6-phosphate <=> D-Glucosamine 6-phosphate. N-Acetyl-D-glucosamine 6-phosphate + H2O <=> D-Glucosamine 6-phosphate + Acetate (R02059, EC 3.5.1.25). Catalysed by N-acetylglucosamine-6-phosphate deacetylase: AMDHD2 (102748772).
* cis-4-Hydroxy-D-proline <=> 1-Pyrroline-4-hydroxy-2-carboxylate. cis-4-Hydroxy-D-proline + Oxygen <=> 1-Pyrroline-4-hydroxy-2-carboxylate + Hydrogen peroxide (R04221, EC 1.4.3.3). Catalysed by D-amino-acid oxidase: DAO.
* 3-(Methylthio)propanoate <=> 1,2-Dihydroxy-5-(methylthio)pent-1-en-3-one. 1,2-Dihydroxy-5-(methylthio)pent-1-en-3-one + Oxygen <=> 3-(Methylthio)propanoate + Formate + CO (R07363, EC 1.13.11.53). Catalysed by 1,2-dihydroxy-3-keto-5-methylthiopentene dioxygenase: 102746744.
* Phytic acid <=> 1-Diphosinositol pentakisphosphate. ATP + Phytic acid <=> ADP + 1-Diphosinositol pentakisphosphate (R05799, EC 2.7.4.24). Catalysed by inositol-hexakisphosphate/diphosphoinositol-pentakisphosphate 1-kinase: PPIP5K1 (102738174), PPIP5K2 (102747129).
* 1-Diphosinositol pentakisphosphate <=> 1D-myo-Inositol 1,5-bis(diphosphate) 2,3,4,6-tetrakisphosphate. ATP + 1-Diphosinositol pentakisphosphate <=> ADP + 1D-myo-Inositol 1,5-bis(diphosphate) 2,3,4,6-tetrakisphosphate (R10548, EC 2.7.4.21). Catalysed by inositol-hexakisphosphate 5-kinase: IP6K2 (102739791), IP6K3 (102745322), IP6K1 (102748099).
* Phytic acid <=> 5-PP-InsP5. ATP + Phytic acid <=> ADP + 5-PP-InsP5 (R09087, EC 2.7.4.21). Catalysed by inositol-hexakisphosphate 5-kinase: IP6K2, IP6K3, IP6K1.
* 5-PP-InsP5 <=> 1D-myo-Inositol 1,5-bis(diphosphate) 2,3,4,6-tetrakisphosphate. ATP + 5-PP-InsP5 <=> ADP + 1D-myo-Inositol 1,5-bis(diphosphate) 2,3,4,6-tetrakisphosphate (R08964, EC 2.7.4.24). Catalysed by inositol-hexakisphosphate/diphosphoinositol-pentakisphosphate 1-kinase: PPIP5K1, PPIP5K2.
* Calcidiol <=> Secalciferol. Calcidiol + 2 Reduced adrenal ferredoxin + 2 H+ + Oxygen <=> Secalciferol + 2 Oxidized adrenal ferredoxin + H2O (R09516, EC 1.14.15.16). Catalysed by vitamin D3 24-hydroxylase: CYP24A1 (102751252).
* Calcitriol <=> Calcitetrol. Calcitriol + 2 Reduced adrenal ferredoxin + 2 H+ + Oxygen <=> Calcitetrol + 2 Oxidized adrenal ferredoxin + H2O (R09515, EC 1.14.15.16). Catalysed by vitamin D3 24-hydroxylase: CYP24A1.
* 1-Acylglycerol <=> 1-Acyl-sn-glycerol 3-phosphate. ATP + 1-Acylglycerol <=> ADP + 1-Acyl-sn-glycerol 3-phosphate (R02757, EC 2.7.1.94). Catalysed by acylglycerol kinase: AGK (102736917).
* 1-Acylglycerol <=> 1,2-Diacyl-sn-glycerol. Acyl-CoA + 1-Acylglycerol <=> CoA + 1,2-Diacyl-sn-glycerol (R03755, EC 2.3.1.22). Catalysed by 2-acylglycerol O-acyltransferase 3: MOGAT3; 2-acylglycerol O-acyltransferase 2: MOGAT2 (102733998); 2-acylglycerol O-acyltransferase 1: MOGAT1 (102733622).
* 1-Acylglycerol <=> 1,2-Diacyl-sn-glycerol. 2,3-Dehydroacyl-CoA + 1-Acylglycerol <=> CoA + 1,2-Diacyl-sn-glycerol (R03756, EC 2.3.1.22). Catalysed by 2-acylglycerol O-acyltransferase 3: MOGAT3; 2-acylglycerol O-acyltransferase 2: MOGAT2; 2-acylglycerol O-acyltransferase 1: MOGAT1.
* Lactosylceramide <=> Globotriaosylceramide. H2O + Globotriaosylceramide <=> D-Galactose + Lactosylceramide (R05961, EC 3.2.1.22). Catalysed by alpha-galactosidase: GLA.
* Globotriaosylceramide <=> Globoside. H2O + Globoside <=> N-Acetyl-D-galactosamine + Globotriaosylceramide (R05963, EC 3.2.1.52). Catalysed by hexosaminidase: HEXB, HEXA.
* Globoside <=> Galactosylgloboside. UDP-D-galactose + Globoside <=> UDP + Galactosylgloboside (R05964, EC 2.4.1.-). Catalysed by beta-1,3-galactosyltransferase 5: B3GALT5.
* Galactosylgloboside <=> Monosialylgalactosylgloboside. CMP-N-acetylneuraminate + Galactosylgloboside <=> CMP + Monosialylgalactosylgloboside (R05967, EC 2.4.3.2). Catalysed by beta-galactoside alpha-2,3-sialyltransferase (sialyltransferase 4A): ST3GAL1; beta-galactoside alpha-2,3-sialyltransferase (sialyltransferase 4B): ST3GAL2.
* Monosialylgalactosylgloboside <=> V3(NeuAc)2-Gb5Cer. Monosialylgalactosylgloboside + CMP-N-acetylneuraminate <=> V3(NeuAc)2-Gb5Cer + CMP (R13175, EC 2.4.3.8). Catalysed by alpha-N-acetylneuraminate alpha-2,8-sialyltransferase (sialyltransferase 8A): ST8SIA1.
* Globoside <=> IV4-alpha-Gal-Gb4Cer. UDP-D-galactose + Globoside <=> UDP + IV4-alpha-Gal-Gb4Cer (R11376, EC 2.4.1.228). Catalysed by lactosylceramide 4-alpha-galactosyltransferase: A4GALT.
* IV4-alpha-Gal-Gb4Cer <=> NORint. UDP-N-acetyl-D-galactosamine + IV4-alpha-Gal-Gb4Cer <=> UDP + NORint (R11379, EC 2.4.1.79). Catalysed by galactosylgalactosylglucosylceramide beta-D-acetylgalactosaminyltransferase: B3GALNT1.
* NORint <=> NOR2 antigen. UDP-D-galactose + NORint <=> UDP + NOR2 antigen (R11377, EC 2.4.1.228). Catalysed by lactosylceramide 4-alpha-galactosyltransferase: A4GALT.
* Lactosylceramide <=> iGb3-Cer. UDP-D-galactose + Lactosylceramide <=> UDP + iGb3-Cer (R11320, EC 2.4.1.87). Catalysed by alpha-1,3-galactosyltransferase 2: A3GALT2 (102728656).
* GM3 <=> GM2. UDP-N-acetyl-D-galactosamine + GM3 <=> UDP + GM2 (R05939, EC 2.4.1.92). Catalysed by (N-Acetylneuraminyl)-galactosylglucosylceramide N-acetylgalactosaminyltransferase: B4GALNT1 (102747686).
* GM2 <=> GM1. UDP-D-galactose + GM2 <=> UDP + GM1 (R05941, EC 2.4.1.62). Catalysed by ganglioside galactosyltransferase: B3GALT4 (102728743).
* GM1 <=> GD1a. CMP-N-acetylneuraminate + GM1 <=> CMP + GD1a (R05942, EC 2.4.3.2). Catalysed by beta-galactoside alpha-2,3-sialyltransferase (sialyltransferase 4A): ST3GAL1; beta-galactoside alpha-2,3-sialyltransferase (sialyltransferase 4B): ST3GAL2.
* GD1a <=> GT1a. CMP-N-acetylneuraminate + GD1a <=> CMP + GT1a (R05943, EC 2.4.3.-). Catalysed by alpha-N-acetyl-neuraminate alpha-2,8-sialyltransferase (sialyltransferase 8E): ST8SIA5.
* GM2 <=> GM1. GM1 + H2O <=> GM2 + D-Galactose (R06010, EC 3.2.1.23). Catalysed by beta-galactosidase: GLB1.
* GM3 <=> GM2. GM2 + H2O <=> GM3 + N-Acetyl-D-galactosamine (R06004, EC 3.2.1.52). Catalysed by hexosaminidase: HEXB, HEXA.
* GD3 <=> GD2. UDP-N-acetyl-D-galactosamine + GD3 <=> UDP + GD2 (R05946, EC 2.4.1.92). Catalysed by (N-Acetylneuraminyl)-galactosylglucosylceramide N-acetylgalactosaminyltransferase: B4GALNT1.
* GD2 <=> GD1b. UDP-D-galactose + GD2 <=> UDP + GD1b (R05948, EC 2.4.1.62). Catalysed by ganglioside galactosyltransferase: B3GALT4.
* GD1b <=> GT1b. CMP-N-acetylneuraminate + GD1b <=> CMP + GT1b (R05949, EC 2.4.3.2). Catalysed by beta-galactoside alpha-2,3-sialyltransferase (sialyltransferase 4A): ST3GAL1; beta-galactoside alpha-2,3-sialyltransferase (sialyltransferase 4B): ST3GAL2.
* GT1b <=> GQ1b. CMP-N-acetylneuraminate + GT1b <=> CMP + GQ1b (R05950, EC 2.4.99.-). Catalysed by alpha-N-acetyl-neuraminate alpha-2,8-sialyltransferase (sialyltransferase 8E): ST8SIA5.
* GT3 <=> GT2. UDP-N-acetyl-D-galactosamine + GT3 <=> UDP + GT2 (R05952, EC 2.4.1.92). Catalysed by (N-Acetylneuraminyl)-galactosylglucosylceramide N-acetylgalactosaminyltransferase: B4GALNT1.
* GT2 <=> GT1c. UDP-D-galactose + GT2 <=> UDP + GT1c (R05953, EC 2.4.1.62). Catalysed by ganglioside galactosyltransferase: B3GALT4.
* Choline phosphate <=> Choline. Choline phosphate + H2O <=> Choline + Orthophosphate (R06871, EC 3.1.3.75). Catalysed by phosphoethanolamine/phosphocholine phosphatase: PHOSPHO1 (102734986).
* Phosphatidylethanolamine <=> Phosphatidate. Phosphatidylethanolamine + H2O <=> Ethanolamine + Phosphatidate (R02051, EC 3.1.4.4). Catalysed by phospholipase D1/2: PLD2, PLD1; phospholipase D3/4: PLD4, PLD3.
* Phosphatidylethanolamine <=> Phosphatidylserine. Phosphatidylethanolamine + L-Serine <=> Phosphatidylserine + Ethanolamine (R07376, EC 2.7.8.29). Catalysed by phosphatidylserine synthase 2: PTDSS2 (102735838).
* CDP-diacylglycerol <=> Phosphatidylglycerophosphate. CDP-diacylglycerol + sn-Glycerol 3-phosphate <=> CMP + Phosphatidylglycerophosphate (R01801, EC 2.7.8.5). Catalysed by CDP-diacylglycerol---glycerol-3-phosphate 3-phosphatidyltransferase: PGS1 (102741181).
* CDP-diacylglycerol + Phosphatidylglycerol <=> Cardiolipin. Phosphatidylglycerol + CDP-diacylglycerol <=> Cardiolipin + CMP (R02030, EC 2.7.8.41). Catalysed by cardiolipin synthase (CMP-forming): CRLS1 (102733362).
* D-Glucose 6-phosphate <=> D-Glucose. ATP + D-Glucose <=> ADP + D-Glucose 6-phosphate (R00299, EC 2.7.1.1, 2.7.1.2). Catalysed by hexokinase: 102735387, HKDC1, HK1, HK3; glucokinase: GCK.
* D-Glucose 6-phosphate <=> D-Glucose. D-Glucose 6-phosphate + H2O <=> D-Glucose + Orthophosphate (R00303, EC 3.1.3.9). Catalysed by glucose-6-phosphatase: G6PC2, G6PC3, G6PC.
* D-Glucose 6-phosphate <=> D-Fructose 6-phosphate (R00771, EC 5.3.1.9). Catalysed by glucose-6-phosphate isomerase: 102739837, GPI.
* D-Glucose 6-phosphate <=> 1D-myo-Inositol 3-phosphate (R07324, EC 5.5.1.4). Catalysed by myo-inositol-1-phosphate synthase: ISYNA1 (102747021).
* D-Ornithine <=> 5-Amino-2-oxopentanoic acid. D-Ornithine + H2O + Oxygen <=> 5-Amino-2-oxopentanoic acid + Ammonia + Hydrogen peroxide (R02457, EC 1.4.3.3). Catalysed by D-amino-acid oxidase: DAO.
* Lactosylceramide <=> Glucosylceramide. Lactosylceramide + H2O <=> Glucosylceramide + D-Galactose (R03355, EC 3.2.1.23). Catalysed by beta-galactosidase: GLB1.
* Lactosylceramide <=> GA2. UDP-N-acetyl-D-galactosamine + Lactosylceramide <=> UDP + GA2 (R05938, EC 2.4.1.92). Catalysed by (N-Acetylneuraminyl)-galactosylglucosylceramide N-acetylgalactosaminyltransferase: B4GALNT1.
* GA2 <=> Asialo-GM1. UDP-D-galactose + GA2 <=> UDP + Asialo-GM1 (R05956, EC 2.4.1.62). Catalysed by ganglioside galactosyltransferase: B3GALT4.
* Asialo-GM1 <=> GM1b. CMP-N-acetylneuraminate + Asialo-GM1 <=> CMP + GM1b (R05957, EC 2.4.3.2). Catalysed by beta-galactoside alpha-2,3-sialyltransferase (sialyltransferase 4A): ST3GAL1; beta-galactoside alpha-2,3-sialyltransferase (sialyltransferase 4B): ST3GAL2.
* GM1b <=> GD1c. CMP-N-acetylneuraminate + GM1b <=> CMP + GD1c (R05958). Catalysed by alpha-N-acetyl-neuraminate alpha-2,8-sialyltransferase (sialyltransferase 8E): ST8SIA5.
* Lactosylceramide <=> Lactosylceramide sulfate. 3'-Phosphoadenylyl sulfate + Lactosylceramide <=> Adenosine 3',5'-bisphosphate + Lactosylceramide sulfate (R12960, EC 2.8.2.11). Catalysed by galactosylceramide sulfotransferase: GAL3ST1.

This pathway is Metabolic pathways - Leptonychotes weddellii (Weddell seal).
KEGG pathway lww01100
